One subsystem of model_modified (SysBioChalmers/EnzymeConstrained_humanModels), a genome-scale metabolic model of Homo sapiens: 56 reactions and 22 genes.

- HCO3- [cytosol] + 3'-alpha,5'beta-dihydroxy-pravastatin / 3'-alpha5'beta6'beta-trihydroxy pravastatin [extracellular] <=> HCO3- [extracellular] + 3'-alpha,5'beta-dihydroxy-pravastatin / 3'-alpha5'beta6'beta-trihydroxy pravastatin [cytosol]. uptake of 3-alpha-5-beta-dihydroxy pravastatin by hepatocytes, encoded by SLCO2B1. PMID 17177112.
- HCO3- [cytosol] + 2-hydroxy-atorvastatin-acid / ortho-hydroxy-atorvastatin acid [extracellular] <=> HCO3- [extracellular] + 2-hydroxy-atorvastatin-acid / ortho-hydroxy-atorvastatin acid [cytosol]. uptake of 2-hydroxy-atorvastatin-acid into hepatocytes, encoded by SLCO2B1. PMID 21942630.
- ATP [cytosol] + H2O [cytosol] + 2-hydroxy-atorvastatin-acid / ortho-hydroxy-atorvastatin acid [cytosol] => ADP [cytosol] + H+ [cytosol] + Pi [cytosol] + 2-hydroxy-atorvastatin-acid / ortho-hydroxy-atorvastatin acid [extracellular]. efflux of 2-hydroxy-atorvastatin-acid into bile, encoded by ABCB1. PMID 17470524, 16258024.
- HCO3- [cytosol] + 2-hydroxy-atorvastatin-lactone / ortho-hydroxy-atorvastatin lactone [extracellular] <=> HCO3- [extracellular] + 2-hydroxy-atorvastatin-lactone / ortho-hydroxy-atorvastatin lactone [cytosol]. uptake of 2-hydroxy-atorvastatin-lactone into hepatocytes, encoded by SLCO2B1. PMID 21942630.
- ATP [cytosol] + H2O [cytosol] + 2-hydroxy-atorvastatin-lactone / ortho-hydroxy-atorvastatin lactone [cytosol] => ADP [cytosol] + H+ [cytosol] + Pi [cytosol] + 2-hydroxy-atorvastatin-lactone / ortho-hydroxy-atorvastatin lactone [extracellular]. efflux of 2-hydroxy-atorvastatin-lactone into bile, encoded by ABCB1. PMID 17470524, 16258024.
- HCO3- [cytosol] + 3'-S-hydroxy-pravastatin [extracellular] <=> HCO3- [extracellular] + 3'-S-hydroxy-pravastatin [cytosol]. uptake of 3-hydroxy pravastatin by hepatocytes, encoded by SLCO2B1. PMID 17177112.
- ATP + CoA + 3'-S-hydroxy-pravastatin => AMP + PPi + 3'-S-hydroxy-pravastatin-CoA in the cytosol. 3HPVSCOAhc, no gene assigned.
- 3'-S-hydroxy-pravastatin-CoA [mitochondria] <=> 3'-S-hydroxy-pravastatin-CoA [cytosol]. 3HPVSCOAitm, no gene assigned.
- 3'-S-hydroxy-pravastatin-CoA [cytosol] <=> 3'-S-hydroxy-pravastatin-CoA [peroxisome]. 3HPVSCOAitx, no gene assigned.
- 2 CoA + 2 H2O + 2 NAD+ + O2 + 3'-S-hydroxy-pravastatin-CoA => 2 acetyl-CoA + 2 H+ + 2 H2O2 + 2 NADH + 3'-S-hydroxy-pravastatin-tetranor-CoA in the peroxisome. beta oxidation of 3-S-hydroxy-pravastatin-CoA to tetranor-CoA in hepatocytes, peroxisomes (EC 1.3.3.6, 4.2.1.17, 1.1.1.35, 2.3.1.16), encoded by ACAA1 or EHHADH or HSD17B4 or ACOX1. PMID 1680649.
- HCO3- [cytosol] + 3-alpha-iso-pravastatin [extracellular] <=> HCO3- [extracellular] + 3-alpha-iso-pravastatin [cytosol]. uptake of 3-alpha-iso-pravastatin by hepatocytes, encoded by SLCO2B1. PMID 17177112.
- HCO3- [cytosol] + 4-hydroxy-atorvastatin-acid / para-hydroxy-atorvastatin acid [extracellular] <=> HCO3- [extracellular] + 4-hydroxy-atorvastatin-acid / para-hydroxy-atorvastatin acid [cytosol]. uptake of 4-hydroxy-atorvastatin-acid into hepatocytes, encoded by SLCO2B1. PMID 21942630.
- ATP [cytosol] + H2O [cytosol] + 4-hydroxy-atorvastatin-acid / para-hydroxy-atorvastatin acid [cytosol] => ADP [cytosol] + H+ [cytosol] + Pi [cytosol] + 4-hydroxy-atorvastatin-acid / para-hydroxy-atorvastatin acid [extracellular]. efflux of 4-hydroxy-atorvastatin-acid into bile, encoded by ABCB1. PMID 17470524, 16258024.
- HCO3- [cytosol] + 4-hydroxy-atorvastatin-lactone / para-hydroxy-atorvastatin lactone [extracellular] <=> HCO3- [extracellular] + 4-hydroxy-atorvastatin-lactone / para-hydroxy-atorvastatin lactone [cytosol]. uptake of 4-hydroxy-atorvastatin-lactone into hepatocytes, encoded by SLCO2B1. PMID 21942630.
- ATP [cytosol] + H2O [cytosol] + 4-hydroxy-atorvastatin-lactone / para-hydroxy-atorvastatin lactone [cytosol] => ADP [cytosol] + H+ [cytosol] + Pi [cytosol] + 4-hydroxy-atorvastatin-lactone / para-hydroxy-atorvastatin lactone [extracellular]. efflux of 4-hydroxy-atorvastatin-lactone into bile, encoded by ABCB1. PMID 17470524, 16258024.
- HCO3- [cytosol] + 6-epipravastatin [extracellular] <=> HCO3- [extracellular] + 6-epipravastatin [cytosol]. uptake of 6-epi-pravastatin by hepatocytes, encoded by SLCO2B1. PMID 17177112.
- HCO3- [cytosol] + atorvastatin-acid [extracellular] <=> HCO3- [extracellular] + atorvastatin-acid [cytosol]. uptake of atorvastatin by enterocytes, encoded by SLCO2B1. PMID 21710988.
- H+ [extracellular] + atorvastatin-acid [extracellular] <=> H+ [cytosol] + atorvastatin-acid [cytosol]. uptake of atorvastatin by enterocytes by MCT1, encoded by SLC16A1. PMID 10751037, 14695265, 9639576.
- ATP [cytosol] + H2O [cytosol] + atorvastatin-acid [cytosol] => ADP [cytosol] + H+ [cytosol] + Pi [cytosol] + atorvastatin-acid [extracellular]. efflux of atorvastatin acid by P-gp from the enterocytes into lumen (EC 3.6.3.44), encoded by ABCB1. PMID 10751037, 15616150.
- HCO3- [cytosol] + atorvastatin-lactone [extracellular] <=> HCO3- [extracellular] + atorvastatin-lactone [cytosol]. uptake of atorvastatin-lactone into hepatocytes, encoded by SLCO2B1. PMID 21942630.
- ATP [cytosol] + H2O [cytosol] + atorvastatin-lactone [cytosol] => ADP [cytosol] + H+ [cytosol] + Pi [cytosol] + atorvastatin-lactone [extracellular]. efflux of atorvastatin lactone by P-gp from the enterocytes into lumen (EC 3.6.3.44), encoded by ABCB1. PMID 15616150.
- HCO3- [cytosol] + fluvastatin [extracellular] <=> HCO3- [extracellular] + fluvastatin [cytosol]. uptake of fluvastatin by enterocytes, encoded by SLCO2B1.
- fluvastatin [cytosol] <=> fluvastatin [peroxisome]. FVSitx, no gene assigned.
- CoA + H2O + NAD+ + fluvastatin => acetyl-CoA + H+ + H2O2 + NADH + deoxy-fluvastatin-dinor in the peroxisome. formation of deoxy-fluvastatin-dinor (EC 1.3.3.6, 4.2.1.17, 1.1.1.35, 2.3.1.16), encoded by ACAA1 or EHHADH or HSD17B4 or ACOX1. PMID 9804052, 8104114.
- ATP + CoA + fluvastatin => AMP + PPi + fluvastatin-CoA form in the cytosol. FVSCOAhc, no gene assigned.
- fluvastatin-CoA form [cytosol] <=> fluvastatin-CoA form [peroxisome]. FVSCOAitx, no gene assigned.
- 4 CoA + 4 NAD+ + NADPH + 2 O2 + fluvastatin-CoA form => 4 acetyl-CoA + 4 H+ + 2 H2O + 2 H2O2 + 4 NADH + NADP+ + des-isoproylpropionic-acid-fluvastatin-CoA in the peroxisome. beta oxidation (4 cycles) & CYP oxidation of fluvastatin-CoA to des-isoproylpropionic-acid-fluvastatin-CoA in hepatocytes (EC 1.3.3.6, 4.2.1.17, 1.1.1.35, 2.3.1.16, 1.14.13.-), encoded by ACAA1 or EHHADH or HSD17B4 or ACOX1. PMID 9804052, 8104114.
- HCO3- [cytosol] + pitavastatin [extracellular] <=> HCO3- [extracellular] + pitavastatin [cytosol]. uptake of pitavastatin by enterocytes, encoded by SLCO2B1.
- HCO3- [cytosol] + pravastatin [extracellular] <=> HCO3- [extracellular] + pravastatin [cytosol]. uptake of pravastatin by enterocytes, encoded by SLCO2B1. PMID 12724351.
- HCO3- [cytosol] + rosuvastatin [extracellular] <=> HCO3- [extracellular] + rosuvastatin [cytosol]. uptake of rosuvastatin by enterocytes, encoded by SLCO2B1.
- 2 CoA + 2 FAD + 2 H2O + 2 NAD+ + 3'-S-hydroxy-pravastatin-CoA => 2 acetyl-CoA + 2 FADH2 + 2 H+ + 2 NADH + O2 + 3'-S-hydroxy-pravastatin-tetranor-CoA in the mitochondria. beta oxidation of 3-S-hydroxy-pravastatin-CoA to tatranor-CoA derivative in hepatocytes, mitochondria (EC 1.3.99.-, 4.2.1.17, 1.1.1.211, 2.3.1.16), encoded by ACADVL or HADHA or HADHB. PMID 1680649.
- urate [cytosol] + ibuprofen-R [extracellular] <=> urate [extracellular] + ibuprofen-R [cytosol]. uptake of ibuprofen-R into hepatocytes, no gene assigned. PMID 9918568, 21389119, 10462545, 18309312, 12883891.
- ATP + CoA + ibuprofen-R => AMP + PPi + ibuprofen-CoA-R form in the cytosol. thioesterification of ibuprofen_R in hepatocytes (EC 6.2.1.3), encoded by ACSL1. PMID 10725307, 1859831, 8381432, 18988084.
- ibuprofen-CoA-R form <=> ibuprofen-CoA-S form in the cytosol. chiral conversion of R to S form of iburpofen in hepatocytes (EC 5.1.99.4), encoded by AMACR. PMID 8381432, 19949916.
- H2O + ibuprofen-CoA-S form => CoA + H+ + ibuprofen-S in the cytosol. hydrolysis of ibuprofen-CoA in hepatocytes (EC 3.1.2.2, 3.1.2.27, 3.1.2.-), encoded by ACOT8 or ACOT2 or ACOT11. PMID 9299485.
- H+ + NADPH + O2 + simvastatin lactone form => H2O + NADP+ + 3',5'-dihydrodiol-simvastatin-lactone form in the endoplasmic reticulum. formation of 3,5-dihydrodoil simvastatin (EC 1.14.13.-, 1.14.14.1), encoded by CYP2D6 or CYP3A5. PMID 9321523.
- 6'-beta-hydroxy simvastatin lactone => 3'-hydroxy-simvastatin-lactone form in the endoplasmic reticulum. acid catalyzed rearrangement of 6-beta-hydroxy-simvastatin to 3-hydroxy simvastatin (EC 1.14.13.-, 1.14.14.1), encoded by CYP2D6 or CYP3A5. PMID 9321523, 9804052, 1976071, 1971563, 15998357, 9217719, 16388406.
- H+ + NADPH + O2 + acetaminophen/paracetamol => H2O + NADP+ + 3-hydroxy-acetaminophen in the endoplasmic reticulum. oxidation of acetaminophen to 3-OH-acetaminophen in hepatocytes (EC 1.14.13.-), encoded by CYP2E1. PMID 11095574.
- NADPH + 2 O2 + 6'-exomethylene-simvastatin-lactone form => H2O2 + NADP+ + 6'-beta-carboxy-simvastatin-lactone form in the endoplasmic reticulum. oxidation of 6-exomethylene simvastatin to 6-beta-hydroxy carboxy simvastatin lactone form (EC 1.14.13.-, 1.14.14.1), encoded by CYP2D6 or CYP3A5. PMID 9321523, 9804052, 1976071, 1971563, 15998357, 9217719, 16388406.
- H+ + H2O + NADPH + O2 + 6'-exomethylene-simvastatin-lactone form => H2O2 + NADP+ + 6'-beta-hydroxy-methyl-simvastatin-lactone form in the endoplasmic reticulum. oxidation of 6-exomethylene simvastatin to 6-beta-hydroxy methyl simvastatin (EC 1.14.13.-, 1.14.14.1), encoded by CYP2D6 or CYP3A5. PMID 9321523, 9804052, 1976071, 1971563, 15998357, 9217719, 16388406.
- H+ + NADPH + O2 + simvastatin lactone form => H2O + NADP+ + 6'-beta-hydroxy simvastatin lactone in the endoplasmic reticulum. oxidation of simvastatin to 6-beta-hydroxy simvastatin (EC 1.14.13.-, 1.14.14.1), encoded by CYP2D6 or CYP3A5. PMID 9321523, 9804052, 1976071, 1971563, 15998357, 9217719, 16388406.
- H+ + NADPH + O2 + simvastatin lactone form => 2 H2O + NADP+ + 6'-exomethylene-simvastatin-lactone form in the endoplasmic reticulum. oxidation of simvastatin to 6-exomethylene lactone form (EC 1.14.13.-, 1.14.14.1), encoded by CYP2D6 or CYP3A5. PMID 9321523, 9804052, 1976071, 1971563, 15998357, 9217719, 16388406.
- ATP [cytosol] + H2O [cytosol] + acetaminophen/paracetamol [cytosol] => ADP [cytosol] + H+ [cytosol] + Pi [cytosol] + acetaminophen/paracetamol [extracellular]. efflux of acetaminophen by P-gp from the enterocytes into lumen (EC 3.6.3.44), encoded by ABCB1. PMID 16930294, 20955690.
- acetaminophen/paracetamol [extracellular] <=> acetaminophen/paracetamol [cytosol]. uptake of acetaminophen by enterocytes, no gene assigned. PMID 8165189, 34689.
- PAPS + acetaminophen/paracetamol => H+ + PAP + sulphate-conjugate-acetaminophen in the cytosol. sulphation of acetaminophen in hepatocytes (EC 2.8.2.1), encoded by SULT1A1. PMID 2088871, 11535246, 9194521, 11215692.
- ATP [cytosol] + H2O [cytosol] + sulphate-conjugate-acetaminophen [cytosol] => ADP [cytosol] + H+ [cytosol] + Pi [cytosol] + sulphate-conjugate-acetaminophen [extracellular]. efflux of acetaminophen-sulphate into hepatic vein, encoded by ABCC4. PMID 17640958.
- acetaminophen/paracetamol [cytosol] <=> acetaminophen/paracetamol [endoplasmic reticulum]. ACMPitr, no gene assigned.
- H2O + cerivastatin-M1-glucuronide => glucuronate + cerivastatin-M1 in the endoplasmic reticulum. beta-glucuronidase of cerivastatin-M1-glucuronide to M1 form (EC 3.2.1.31), encoded by GUSB. PMID 9172950, 11950779, 15801541.
- UDP-glucuronate + cerivastatin-M1 => H+ + UDP + cerivastatin-M1-glucuronide in the endoplasmic reticulum. glucuronidation of cerivastatin-M1 (EC 2.4.1.17), encoded by UGT1A1. PMID 9172950, 11950779, 15801541.
- H2O + cerivastatin-M23-glucuronide => glucuronate + cerivastatin-M23 in the endoplasmic reticulum. beta-glucuronidase of cerivastatin-M23-glucuronide to M23 form (EC 3.2.1.31), encoded by GUSB. PMID 9172950, 11950779, 15801541.
- UDP-glucuronate + cerivastatin-M23 => H+ + UDP + cerivastatin-M23-glucuronide in the endoplasmic reticulum. glucuronidation of cerivastatin-M23 (EC 2.4.1.17), encoded by UGT1A1. PMID 9172950, 11950779, 15801541.
- H2O + simvastatin-acyl-glucuronide => glucuronate + H+ + simvastatin dihydroxy acid form in the endoplasmic reticulum. beta-glucuronidation of simvastatin-acyl-glucuronide to simvastatin dihydroxy acid form (EC 3.2.1.31), encoded by GUSB. PMID 11950779.
- UDP-glucuronate + simvastatin dihydroxy acid form => UDP + simvastatin-acyl-glucuronide in the endoplasmic reticulum. glucuronidation of the open acid form of simvastatin (EC 2.4.1.17), encoded by UGT1A1. PMID 11950779.
- ATP [cytosol] + H2O [cytosol] + simvastatin lactone form [cytosol] => ADP [cytosol] + H+ [cytosol] + Pi [cytosol] + simvastatin lactone form [extracellular]. efflux of simvastatin by P-gp from the enterocytes into lumen (EC 3.6.3.44), encoded by ABCB1. PMID 15616150.
- simvastatin lactone form [extracellular] <=> simvastatin lactone form [cytosol]. uptake of simvastatin by enterocytes, no gene assigned. PMID 16714062.
- simvastatin lactone form [cytosol] <=> simvastatin lactone form [endoplasmic reticulum]. SMVitr, no gene assigned.

Genes: ABCB1, SLCO2B1, CYP2D6, CYP3A5, ACADVL, HADHA, HADHB, ACAA1, EHHADH, HSD17B4, ACOX1, CYP2E1, SULT1A1, SLC16A1, GUSB, UGT1A1, ACSL1, AMACR, ACOT8, ACOT2, ACOT11, ABCC4

Subsystem: Drug metabolism